One subsystem of all_models_refined (auz107/DS_Lab), a genome-scale metabolic model of Clostridium beijerinckii: 18 reactions and 16 genes.

- arab + 3 h2o → 3 arab-L in the cytosol. AAFH, encoded by Cbei_2360.
- acnmt + ctp + h ⇌ cmpacnmt + ppi in the cytosol. ACNMCTDT, encoded by Cbei_4281.
- Nactetyl6p + h2o ⇌ acgam6p + 2 h + lac-D in the cytosol. AMAPE, encoded by Cbei_1917.
- acgam6p + h2o → ac + gam6p in the cytosol. N-acetylglucosamine-6-phosphate deacetylase (EC 3.5.1.25), encoded by Cbei_4564.
- gam6p + h2o → f6p + nh4 in the cytosol. Glucosamine-6-phosphate deaminase (EC 3.5.99.6), encoded by Cbei_4562.
- gam6p → gam1p in the cytosol. Phosphoglucosamine mutase (EC 5.4.2.10), encoded by Cbei_0210.
- accoa + gam1p → acgam1p + coa + h in the cytosol. Glucosamine-1-phosphate N-acetyltransferase (EC 2.3.1.157, 2.3.1.4), encoded by Cbei_0081.
- acgam1p + h + utp → ppi + uacgam in the cytosol. UDP-N-acetylglucosamine diphosphorylase (EC 2.7.7.23), encoded by Cbei_0081.
- uacgam ⇌ uacmam in the cytosol. UDP-N-acetylglucosamine 2-epimerase (EC 5.1.3.14), encoded by Cbei_0410 or Cbei_4627.
- h2o + uacgam → acmana + h + udp in the cytosol. UDP-N-acetyl-D-glucosamine 2-epimerase (Hydrolysis) (EC 3.2.1.183, 5.1.3.14, 5.1.3.7), encoded by Cbei_0410 or Cbei_4627.
- acnam + pi ⇌ acmana + h2o + pep in the cytosol. PPPAM, encoded by Cbei_4278.
- acmanap + h2o + pep ⇌ acnamp + pi in the cytosol. N-Acetylneuraminate 9-phosphate pyruvate-lyase (pyruvate-phosphorylating) (EC 2.5.1.57), encoded by Cbei_4278.
- aman6p + h + h2o + pep ⇌ anm9p + pi in the cytosol. ANM9PS, encoded by Cbei_4278.
- uacgam ⇌ udpacgal in the cytosol. UDP N acetylglucosamine 4 epimerase (EC 5.1.3.2, 5.1.3.7), encoded by Cbei_4420.
- acnam + ctp ⇌ cmpacna + ppi in the cytosol. CMPSAS, encoded by Cbei_4277 or Cbei_4281.
- chitin + h2o → acgam in the cytosol. GLYCNH, encoded by Cbei_2830.
- acgam + atp → acgam6p + adp + h in the cytosol. N-acetylglucosamine kinase (EC 2.7.1.59), encoded by Cbei_4536.
- gdprham + nadp ⇌ gdporham + 2 h + nadph in the cytosol. TDMR, encoded by Cbei_2579 or Cbei_4752.

Genes: Cbei_2360, Cbei_4536, Cbei_4278, Cbei_4281, Cbei_4564, Cbei_1917, Cbei_4277, Cbei_0081, Cbei_4562, Cbei_2830, Cbei_0210, Cbei_2579, Cbei_4752, Cbei_0410, Cbei_4627, Cbei_4420

Subsystem: Amino sugar and nucleotide sugar metabolism